AGORA2 Acinetobacter baumannii AB 909 05: Reactions with no subsystem
Organism: Acinetobacter baumannii AB 909 05
19 reactions and 7 genes.

1. ATP synthase (four protons for one ATP), periplasmatic
   ADP [cytosol] + 4 H+ [periplasm] + phosphate [cytosol] → ATP [cytosol] + H2O [cytosol] + 3 H+ [cytosol]

2. cytochrome oxidase bd (ubiquinol-8: 2 protons), periplasmatic
   2 H+ [cytosol] + 0.5 O2 [cytosol] + Ubiquinol-8 [cytosol] → H2O [cytosol] + 2 H+ [periplasm] + Ubiquinone-8 [cytosol]

3. FMNH2-dependent monooxygenase, EC 1.14.14.5
   Reduced FMN + Isethionic acid + O2 → FMN + glycolaldehyde + H2O + H+ + Sulfite  (cytosol)
   Genes: B767_RS0115535

4. FMNH2-dependent monooxygenase (methanesulfonate), EC 1.14.14.34, 1.14.14.5, 1.14.14.
   Reduced FMN + methanesulfonate + O2 → formaldehyde + FMN + H2O + H+ + Sulfite  (cytosol)
   Genes: B767_RS0115535

5. FMNH2-dependent monooxygenase (ethanesulfonate)
   ethanesulfonate + Reduced FMN + O2 → Acetaldehyde + FMN + H2O + H+ + Sulfite  (cytosol)
   Genes: B767_RS0115535

6. FMNH2-dependent monooxygenase (butanesulfonate), EC 1.14.14.5
   butanesulfonate + Reduced FMN + O2 → Butanal + FMN + H2O + H+ + Sulfite  (cytosol)
   Genes: B767_RS0115535

7. FMN-dependent monooxygenase (hexanesulfonate)
   Reduced FMN + hexanesulfonate + O2 → FMN + H2O + H+ + hexanal + Sulfite  (cytosol)
   Genes: B767_RS0115535

8. FMNH2-dependent monooxygenase (sulfoacetate)
   Reduced FMN + O2 + sulfoacetate → FMN + glyoxylate + H2O + H+ + Sulfite  (cytosol)
   Genes: B767_RS0115535

9. ferredoxin oxidoreductase, EC 1.18.1.2
   Reduced ferredoxin + NADP+ ⇌ Oxidized ferredoxin + H+ + NADPH  (cytosol)
   Genes: B767_RS0106490 or B767_RS0108720

10. hydrogenase (ubiquinone-8: 2 protons), periplasmatic
   Hydrogen [cytosol] + 2 H+ [cytosol] + Ubiquinone-8 [cytosol] → 2 H+ [periplasm] + Ubiquinol-8 [cytosol]

11. NADH dehydrogenase (ubiquinone-8 ), EC 1.6.5.3
   H+ + NADH + Ubiquinone-8 → NAD+ + Ubiquinol-8  (cytosol)
   Genes: B767_RS0102360 or B767_RS0105515

12. NADH dehydrogenase (ubiquinone-8 & 3.5 protons), periplasmatic
   4.5 H+ [cytosol] + NADH [cytosol] + Ubiquinone-8 [cytosol] → 3.5 H+ [periplasm] + NAD+ [cytosol] + Ubiquinol-8 [cytosol]

13. NADH dehydrogenase (demethylmenaquinone-8 & 0 protons), EC 1.6.5.3
   2-Demethylmenaquinone 8 + H+ + NADH → 2-Demethylmenaquinol 8 + NAD+  (cytosol)
   Genes: B767_RS0102360 or B767_RS0105515

14. nitrite Reductase (NADH), EC 1.7.1.15
   5 H+ + 3 NADH + Nitrite → 2 H2O + 3 NAD+ + Ammonium  (cytosol)
   Genes: 1221271.3.1345_49.peg or 1221271.3.1346_49.peg

15. Nitrite reductase (NADP), EC 1.7.1.4
   5 H+ + 3 NADPH + Nitrite → 2 H2O + 3 NADP+ + Ammonium  (cytosol)
   Genes: 1221271.3.1345_49.peg or 1221271.3.1346_49.peg

16. Cytochrome oxidase, proton pump (Menaquinol), periplasmatic
   4 H+ [cytosol] + Menaquinol 8 [cytosol] + 0.5 O2 [cytosol] → H2O [cytosol] + 4 H+ [periplasm] + Menaquinone 8 [cytosol]

17. NADH dehydrogenase (menaquinone-8 & 0 protons), EC 1.6.5.3
   H+ + Menaquinone 8 + NADH → Menaquinol 8 + NAD+  (cytosol)
   Genes: B767_RS0105515 or B767_RS0102360

18. cytochrome oxidase bd (menaquinol-8: 2 protons), periplasmatic
   2 H+ [cytosol] + Menaquinol 8 [cytosol] + 0.5 O2 [cytosol] → H2O [cytosol] + 2 H+ [periplasm] + Menaquinone 8 [cytosol]

19. bio1
   0.0030965 10-Formyltetrahydrofolate + 0.0030965 2-Demethylmenaquinone 8 + 0.0030965 5-Methyltetrahydrofolate + 0.0030965 acyl carrier protein + 0.025011 Peptidoglycan polymer (n subunits) + 0.0030965 Adenosylcobalamin + 0.42793 L-alanine + 0.0030965 S-Adenosyl-L-methionine + 0.2467 L-arginine + 0.20083 L-asparagine + 0.20083 L-aspartate + 40.1102 ATP + 0.0030965 calcium(2+) + 0.0030965 Chloride + 0.010648 cardiolipin (tetraoctadecanoyl, n-C18:0) + 0.010648 cardiolipin (14-methyl-hexadecanoyl, anteiso-C17) + 0.010648 cardiolipin (15-methyl-hexadecanoyl, iso-C17) + 0.0030965 CoA + 0.0030965 Co2+ + 0.025011 core oligosaccharide lipid A + 0.084104 CTP + 0.0030965 Cu2+ + 0.076147 L-cysteine + 0.019579 dATP + 0.012465 dCTP + 0.012465 dGTP + DNA replication + 0.02504 dTDP-L-rhamnose + 0.019579 dTTP + 0.0030965 FAD + 0.0030965 Fe2+ + 0.0030965 Fe3+ + 0.21909 L-glutamine + 0.21909 L-glutamate + 0.50987 Glycine + 0.0030965 Reduced glutathione + 0.13541 GTP + 35.5403 H2O + 0.079264 L-histidine + 0.2418 L-isoleucine + 0.0030965 potassium + 0.02504 KDO(2)-lipid IV(A) with laurate + 0.37539 L-leucine + 0.28544 L-lysine + 0.1278 L-methionine + 0.0030965 magnesium + 0.0030965 Mn2+ + 0.0030965 Menaquinone 8 + 0.0030965 NAD+ + 0.0030965 NADP+ + 0.010648 phosphatidylethanolamine (dioctadecanoyl, n-C18:0) + 0.010648 Phosphatidylethanolamine (14-methyl-hexadecanoyl, anteiso-C17) + 0.010648 Phosphatidylethanolamine (15-methyl-hexadecanoyl, iso-C17) + 0.010648 Phosphatidylglycerol (dioctadecanoyl, n-C18:0) + 0.010648 Phosphatidylglycerol (14-methyl-hexadecanoyl, anteiso-C17) + 0.010648 Phosphatidylglycerol (15-methyl-hexadecanoyl, iso-C17) + 0.15452 L-phenylalanine + 0.0030965 Protoheme + 0.18435 L-proline + Protein biosynthesis + 0.0030965 Putrescine + 0.0030965 Pyridoxal 5-phosphate + 0.0030965 Ubiquinone-8 + 0.0030965 Riboflavin + RNA transcription + 0.17946 L-serine + 0.0030965 Siroheme + 0.0030965 sulfate + 0.0030965 Spermidine + 0.0030965 5,6,7,8-Tetrahydrofolate + 0.0030965 Thiamine diphosphate + 0.21107 L-threonine + 0.047202 L-tryptophan + 0.12068 L-tyrosine + 0.025011 Undecaprenyl diphosphate + 0.090832 UTP + 0.35223 L-valine + 0.0030965 Zinc → 0.025011 Peptidoglycan polymer (n-1 subunits) + 40 ADP + 0.0030965 apoprotein + Produced biomass + 0.0030965 Cobinamide + 0.0030965 5,6-Dimethylbenzimidazole + 40 H+ + 39.9969 phosphate + 0.48461 Diphosphate  (cytosol)

Genes: B767_RS0115535, B767_RS0106490, B767_RS0108720, B767_RS0105515, B767_RS0102360, 1221271.3.1345_49.peg, 1221271.3.1346_49.peg